bin21.fa_assembly.RAST.mdl (vicru93/Community-scale-metabolic-modelling-in-AD): Glycolysis / Gluconeogenesis
Organism: an organism or community that the file does not name
18 reactions and 46 genes.
The model file names no subsystems; reactions are grouped by the subsystem or pathway that their identifiers have in BiGG, VMH, KEGG or MetaCyc, so a group may be only a fragment of its pathway.

1. ATP:oxaloacetate carboxy-lyase (transphosphorylating;phosphoenolpyruvate-forming) (rxn00247_c0), EC 4.1.1.49
   ATP + Oxaloacetate => ADP + CO2 + Phosphoenolpyruvate  (cytosol)
   Genes: bin21.fa_assembly.RAST.CDS.577_mRNA and bin21.fa_assembly.RAST.CDS.577
   Rhea 18618, 18620; KEGG R00341; MetaNetX MNXR103099

2. ATP:pyruvate 2-O-phosphotransferase (rxn00148_c0), EC 2.7.1.40
   ADP + Phosphoenolpyruvate + H+ => ATP + Pyruvate  (cytosol)
   Genes: bin21.fa_assembly.RAST.CDS.1058_mRNA and bin21.fa_assembly.RAST.CDS.1058
   Rhea 18160; KEGG R00200; MetaNetX MNXR103371

3. pyruvate:thiamin diphosphate acetaldehydetransferase (decarboxylating) (rxn00011_c0), EC 1.2.4.1, 2.2.1.6, 4.1.1.1
   Pyruvate + TPP + H+ => CO2 + 2-Hydroxyethyl-ThPP  (cytosol)
   Genes: (bin21.fa_assembly.RAST.CDS.416_mRNA and bin21.fa_assembly.RAST.CDS.416 and bin21.fa_assembly.RAST.CDS.417_mRNA and bin21.fa_assembly.RAST.CDS.417) or (bin21.fa_assembly.RAST.CDS.121 and bin21.fa_assembly.RAST.CDS.121_mRNA) or (bin21.fa_assembly.RAST.CDS.120 and bin21.fa_assembly.RAST.CDS.120_mRNA)
   KEGG R00014; MetaNetX MNXR102428

4. 2-(alpha-Hydroxyethyl)thiamine diphosphate:lipoamide (rxn02342_c0), EC 1.2.4.1
   Lipoamide + 2-Hydroxyethyl-ThPP => TPP + S-Acetyldihydrolipoamide  (cytosol)
   Genes: bin21.fa_assembly.RAST.CDS.416_mRNA and bin21.fa_assembly.RAST.CDS.416 and bin21.fa_assembly.RAST.CDS.417_mRNA and bin21.fa_assembly.RAST.CDS.417
   KEGG R03270; MetaNetX MNXR102429, MNXR108063

5. acetyl-CoA:enzyme N6-(dihydrolipoyl)lysine S-acetyltransferase (rxn01871_c0), EC 2.3.1.12
   CoA + S-Acetyldihydrolipoamide => Acetyl-CoA + Dihydrolipoamide  (cytosol)
   Genes: bin21.fa_assembly.RAST.CDS.418_mRNA and bin21.fa_assembly.RAST.CDS.1666 and bin21.fa_assembly.RAST.CDS.418 and bin21.fa_assembly.RAST.CDS.1666_mRNA
   KEGG R02569; MetaNetX MNXR102430, MNXR107584

6. pyruvate:ferredoxin 2-oxidoreductase (CoA-acetylating) (rxn13974_c0), EC 1.2.7.-, 1.2.7.1
   CoA + Pyruvate + 2 Oxidizedferredoxin => CO2 + Acetyl-CoA + H+ + 2 Reducedferredoxin  (cytosol)
   Genes: (bin21.fa_assembly.RAST.CDS.1381 and bin21.fa_assembly.RAST.CDS.258) or (bin21.fa_assembly.RAST.CDS.257 and bin21.fa_assembly.RAST.CDS.1382 and bin21.fa_assembly.RAST.CDS.525) or (bin21.fa_assembly.RAST.CDS.1381 and bin21.fa_assembly.RAST.CDS.523)
   KEGG R01196; MetaNetX MNXR103066

7. 2-phospho-D-glycerate hydro-lyase (phosphoenolpyruvate-forming) (rxn00459_c0), EC 4.2.1.11
   2-Phospho-D-glycerate <=> H2O + Phosphoenolpyruvate  (cytosol)
   Genes: bin21.fa_assembly.RAST.CDS.1696_mRNA and bin21.fa_assembly.RAST.CDS.1696
   Rhea 10167; KEGG R00658; MetaNetX MNXR97932

8. D-Glyceraldehyde-3-phosphate:NAD+ oxidoreductase(phosphorylating) (rxn00781_c0), EC 1.2.1.12, 1.2.1.59
   NAD + Phosphate + Glyceraldehyde3-phosphate <=> NADH + H+ + 1,3-Bisphospho-D-glycerate  (cytosol)
   Genes: bin21.fa_assembly.RAST.CDS.757_mRNA and bin21.fa_assembly.RAST.CDS.757
   Rhea 10303; KEGG R01061; MetaNetX MNXR100040

9. ATP:3-phospho-D-glycerate 1-phosphotransferase (rxn01100_c0), EC 2.7.2.3
   ATP + 3-Phosphoglycerate <=> ADP + 1,3-Bisphospho-D-glycerate  (cytosol)
   Genes: bin21.fa_assembly.RAST.CDS.1676 and bin21.fa_assembly.RAST.CDS.1676_mRNA
   Rhea 14804; KEGG R01512; MetaNetX MNXR141087, MNXR102538

10. D-glyceraldehyde-3-phosphate aldose-ketose-isomerase (rxn00747_c0), EC 5.3.1.1
   Glyceraldehyde3-phosphate <=> Glycerone-phosphate  (cytosol)
   Genes: bin21.fa_assembly.RAST.CDS.1756_mRNA and bin21.fa_assembly.RAST.CDS.1756
   Rhea 18588; KEGG R01015; MetaNetX MNXR104918

11. 2-Phospho-D-glycerate 2,3-phosphomutase (rxn01106_c0), EC 5.4.2.11, 5.4.2.1, 5.4.2.12
   2-Phospho-D-glycerate <=> 3-Phosphoglycerate  (cytosol)
   Genes: (bin21.fa_assembly.RAST.CDS.210 and bin21.fa_assembly.RAST.CDS.210_mRNA) or bin21.fa_assembly.RAST.CDS.210
   Rhea 15904; KEGG R01518; MetaNetX MNXR133115, MNXR102547

12. Ethanol:NAD+ oxidoreductase (rxn00543_c0), EC 1.1.1.71, 1.1.1.1
   NAD + Ethanol <=> NADH + H+ + Acetaldehyde  (cytosol)
   Genes: bin21.fa_assembly.RAST.CDS.1388_mRNA and bin21.fa_assembly.RAST.CDS.1388
   Rhea 25293; KEGG R00754; MetaNetX MNXR95725

13. Acetate:CoA ligase (AMP-forming) (rxn00175_c0), EC 6.2.1.1
   ATP + CoA + Acetate => PPi + AMP + Acetyl-CoA + H+  (cytosol)
   Genes: bin21.fa_assembly.RAST.CDS.778 and bin21.fa_assembly.RAST.CDS.778_mRNA
   Rhea 23179; KEGG R00235; MetaNetX MNXR95413

14. alpha-D-Glucose 1-phosphate 1,6-phosphomutase (rxn00704_c0), EC 5.4.2.2, 5.4.2.5
   D-glucose-6-phosphate => Glucose-1-phosphate  (cytosol)
   Genes: bin21.fa_assembly.RAST.CDS.993 and bin21.fa_assembly.RAST.CDS.993_mRNA
   Rhea 23539; KEGG R08639, R00959; MetaNetX MNXR102548, MNXR140129

15. D-glucose-6-phosphate aldose-ketose-isomerase (rxn00558_c0), EC 5.3.1.9
   D-glucose-6-phosphate <=> D-fructose-6-phosphate  (cytosol)
   Genes: bin21.fa_assembly.RAST.CDS.2118 and bin21.fa_assembly.RAST.CDS.2118_mRNA
   KEGG R00771; MetaNetX MNXR138699

16. D-glucose 1-epimerase (rxn01171_c0), EC 5.1.3.3
   D-Glucose <=> beta-D-Glucose  (cytosol)
   Genes: bin21.fa_assembly.RAST.CDS.516 and bin21.fa_assembly.RAST.CDS.223 and bin21.fa_assembly.RAST.CDS.223_mRNA and bin21.fa_assembly.RAST.CDS.516_mRNA
   KEGG R01602; MetaNetX MNXR107082, MNXR134274

17. ATP:alpha-D-glucose 6-phosphotransferase (rxn15249_c0), EC 2.7.1.2, 2.7.1.1
   ATP + ALPHA-D-GLUCOSE <=> ADP + H+ + 6-O-phosphonato-alpha-D-glucopyranose  (cytosol)
   Genes: bin21.fa_assembly.RAST.CDS.963_mRNA and bin21.fa_assembly.RAST.CDS.963
   KEGG R01786; MetaNetX MNXR100284

18. phosphoglucose mutase (rxn20583_c0), EC 5.4.2.2
   6-O-phosphonato-alpha-D-glucopyranose => Glucose-1-phosphate  (cytosol)
   Genes: bin21.fa_assembly.RAST.CDS.993 and bin21.fa_assembly.RAST.CDS.993_mRNA
   KEGG R00959